NAD/NADP-NADH/NADPH cytosolic interconversion (yeast) in an organism or community that the file does not name
Subsystem of output_orthofinder_from_CFT073 (PaulineGHG/aucomana), a genome-scale metabolic model of an organism or community that the file does not name. It holds 4 reactions and 4 genes.

reaction | equation | compartment | EC | gene rule | PMID
Glucose-6-phosphate 1-dehydrogenase | D-glucopyranose 6-phosphate + NADP+ → 6-phospho D-glucono-1,5-lactone + NADPH + H+ | cytosol | - | EC042_2019 | -
Isocitrate dehydrogenase (NADP) | D-threo-isocitrate + NADP+ ⇌ 2-oxoglutarate + CO2 + NADPH | cytosol | - | EC042_1207 | -
Probable inorganic polyphosphate/ATP-NAD kinase | NAD+ + ATP → H+ + NADP+ + ADP | cytosol | - | EC042_2814 | -
Aldehyde dehydrogenase B | acetaldehyde + NADP+ + H2O → acetate + NADPH + 2 H+ | cytosol | - | EC042_3898 | -